AGORA2 Bacillus atrophaeus BACI051 N: Sulfur metabolism
Organism: Bacillus atrophaeus BACI051 N
9 reactions and 25 genes.

reaction | equation | compartment | EC | gene rule | PMID
ACOASL: S-Alkyl-L-cysteine S-oxide alkyl-sulfenate-lyase | S-Alkyl-L-cysteine S-oxide <=> 2-aminoacrylic acid + Alkyl sulfenate | cytosol | - | WP_003327181.1 or BAC51N_RS11395 or BAC51N_RS03290 | -
APSRmq: Adenosine phosphosulfate reductase (Menaquinol) | Menaquinol 8 + Phosphoadenosine phosphosulfate => 2 H+ + Menaquinone 8 + adenosine 3,5-bismonophosphate(4-) + Sulfite | cytosol | 1.8.4.8 | 876283.3.269_12.peg or 876283.3.581_12.peg | -
SULRi: sulfite reductase (NADPH2) | 5 H+ + 3 NADPH + Sulfite => 3 H2O + Hydrogen sulfide + 3 NADP+ | cytosol | 1.8.1.2 | 876283.3.1710_14.peg or 876283.3.1711_15.peg | -
TSULST: Thiosulfate thiol sulfurtransferase | 2 Reduced glutathione + thiosulfate(2-) <=> Oxidized glutathione + Hydrogen sulfide + Sulfite | cytosol | - | BAC51N_RS19590 or BAC51N_RS04650 or WP_003327024.1 or BAC51N_RS15430 or WP_003325257.1 or WP_003325308.1 | -
H2O2OR: thiol-containing-reductant:hydroperoxide oxidoreductase | 2 Aryl thiol + Hydroperoxide <=> H2O + alcohol + Oxidized thiol-containing reductant (R-S-S-R) | cytosol | - | ahpC [WP_003326173.1] or WP_004430644.1 or WP_003327384.1 | -
MESAAOR: 2-mercaptoethanesulfonate,acetoacetate:NADP+ oxidoreductase | Acetoacetate + Coenzyme M + NADP+ <=> CO2 + NADPH + 2-(2-Oxopropylthio)ethanesulfonate | cytosol | - | trxB [WP_003326791.1] | -
TFMO2: FMN-dependent monooxygenase taurine | Reduced FMN + O2 + Taurine => Aminoacetaldehyde + FMN + H2O + H+ + Sulfite | cytosol | - | WP_013390448.1 or BAC51N_RS05220 | -
PAAMOR: AMP,sulfite:thioredoxin-disulfide oxidoreductase(adenosine-5-phosphosulfate-forming) | H2O + Phosphoadenosine phosphosulfate + Reduced thioredoxin => AMP + 2 H+ + phosphate + Sulfite + Oxidized thioredoxin | cytosol | 1.8.4.10 | (BAC51N_RS01290 or BAC51N_RS02810) and (BAC51N_RS02810 or BAC51N_RS01290) | -
TRDR: Thioredoxin Reductase (NADPH) | H+ + NADPH + Oxidized thioredoxin => NADP+ + Reduced thioredoxin | cytosol | 1.6.4.5, 1.8.1.9 | BAC51N_RS09435 or BAC51N_RS08020 or BAC51N_RS08935 or BAC51N_RS18780 | -

Genes: WP_003327181.1, BAC51N_RS11395, BAC51N_RS03290, 876283.3.269_12.peg, 876283.3.581_12.peg, ahpC, WP_004430644.1, WP_003327384.1, trxB, BAC51N_RS01290, BAC51N_RS02810, 876283.3.1710_14.peg, 876283.3.1711_15.peg, WP_013390448.1, BAC51N_RS05220, BAC51N_RS09435, BAC51N_RS08020, BAC51N_RS08935, BAC51N_RS18780, BAC51N_RS19590, BAC51N_RS04650, WP_003327024.1, BAC51N_RS15430, WP_003325257.1, WP_003325308.1